AGORA2 Streptococcus agalactiae GB00929: Folate metabolism
Organism: Streptococcus agalactiae GB00929
28 reactions and 27 genes.

- chorismate + L-glutamine → 4-amino-4-deoxychorismate + L-glutamate in the cytosol. 4-amino-4-deoxychorismate synthase (EC 2.6.1.85), encoded by 1154953.3.1886_21.peg or 1154953.3.202_22.peg.
- 4-amino-4-deoxychorismate → 4-Aminobenzoate + H+ + Pyruvate in the cytosol. 4-aminobenzoate synthase (EC 4.1.3.38), encoded by 1154953.3.202_22.peg.
- 2-Amino-4-hydroxy-6-hydroxymethyl-7,8-dihydropteridine + 4-Aminobenzoate → Dihydropteroate + H2O in the cytosol. dihydropteroate synthase (EC 2.5.1.15), encoded by (SAG0362_RS121220 or WP_000690162.1) or aroA.
- ATP + Dihydropteroate + L-glutamate → ADP + 7,8-Dihydrofolate + H+ + phosphate in the cytosol. dihydrofolate synthase (EC 6.3.2.12), encoded by 1154953.3.327_11_19.peg.
- 7,8-Dihydrofolate + NADP+ ⇌ Folate + NADPH in the cytosol. dihydrofolate reductase (EC 1.5.1.3), encoded by SAG0362_RS116370 or QOR44_RS06445 or WP_000358398.1.
- 7,8-Dihydrofolate + H+ + NADPH ⇌ NADP+ + 5,6,7,8-Tetrahydrofolate in the cytosol. Dihydrofolate Reductase (EC 1.5.1.3), encoded by 1154953.3.1310_12.peg.
- 5-formyltetrahydrofolate(2-) + L-glutamate ⇌ H+ + N-Formyl-L-glutamate + 5,6,7,8-Tetrahydrofolate in the cytosol. 5-Formyltetrahydrofolate:L-glutamate N-formiminotransferase, encoded by SAG0362_RS114205 or fmt.
- ATP + L-glutamate + 5,6,7,8-Tetrahydrofolate → ADP + H+ + phosphate + Tetrahydrofolyl-[Glu](2) in the cytosol. TetrahydrofolateL-glutamate gamma-ligase (ADP-forming) (EC 6.3.2.17), encoded by 1154953.3.327_11_19.peg.
- ATP + Formate + 5,6,7,8-Tetrahydrofolate → 10-Formyltetrahydrofolate + ADP + phosphate in the cytosol. Formate-Tetrahydrofolate Ligase (EC 6.3.2.17), encoded by WP_000845308.1 or SAG0362_RS116755.
- 10-Formyltetrahydrofolate + ATP + 4 L-glutamate → 10-formyltetrahydrofolate-[Glu](5) + ADP + 3 H2O + H+ + phosphate in the cytosol. Folylpolyglutamate Synthetase (10Fthf) (EC 6.3.2.17), encoded by (SAG0362_RS121210 or WP_000222112.1) and SAG0362_RS121210.
- H2O + 5,10-Methenyltetrahydrofolate ⇌ 10-Formyltetrahydrofolate + H+ in the cytosol. Methenyltetrahydrofolate Cyclohydrolase (EC 3.5.4.9), encoded by (SAG0362_RS116755 or WP_000845308.1) or (SAG0362_RS113700 and SAG0362_RS113700).
- 5-Formiminotetrahydrofolate + L-glutamate ⇌ N-Formimidoyl-L-glutamate + H+ + 5,6,7,8-Tetrahydrofolate in the cytosol. Glutamate formiminotransferase (EC 2.1.2.5) @ Glutamate formyltransferase, encoded by fmt or SAG0362_RS114205.
- Glycine + NAD+ + 5,6,7,8-Tetrahydrofolate → CO2 + 5,10-Methylenetetrahydrofolate + NADH + Ammonium in the cytosol. Glycine Cleavage System (EC 2.1.2.10), encoded by SAG0362_RS117635 or WP_000686114.1.
- 5-Methyltetrahydrofolate + NADP+ ⇌ 2 H+ + 5,10-Methylenetetrahydrofolate + NADPH in the cytosol. methylenetetrahydrofolate reductase NADPH2 (EC 1.5.1.20), encoded by SAG0362_RS118670.
- 5,10-Methylenetetrahydrofolate + NADP+ ⇌ 5,10-Methenyltetrahydrofolate + NADPH in the cytosol. Methylenetetrahydrofolate Dehydrogenase (NADP) (EC 1.5.1.5), encoded by SAG0362_RS113700 and SAG0362_RS113700.
- 5-formyltetrahydrofolate(2-) + H+ ⇌ H2O + 5,10-Methenyltetrahydrofolate in the cytosol. aminomethyltransferase, encoded by SAG0362_RS117635 or WP_000686114.1.
- N2-Formyl-N1-(5-phospho-D-ribosyl)glycinamide + 2 H+ + 5,6,7,8-Tetrahydrofolate ⇌ N1-(5-Phospho-D-ribosyl)glycinamide + H2O + 5,10-Methenyltetrahydrofolate in the cytosol. rxn03005, encoded by WP_000686114.1 or SAG0362_RS117635.
- 2-Amino-4-hydroxy-6-hydroxymethyl-7,8-dihydropteridine diphosphate + 4-Aminobenzoate → Dihydropteroate + Diphosphate in the cytosol. dihydropteroate synthase (EC 2.5.1.15), encoded by 1154953.3.325.peg.
- meso-2,6-Diaminoheptanedioate + H2O + NADP+ ⇌ H+ + L-2-Amino-6-oxopimelate + NADPH + Ammonium in the cytosol. Meso-diaminopimelate D-dehydrogenase (EC 1.4.1.16), encoded by WP_000200435.1.
- 7,8-dihydroneopterin 3-triphosphate(4-) + H2O → Dihydroneopterin monophosphate + H+ + Diphosphate in the cytosol. Dihydroneopterin triphosphate pyrophosphatase (EC 3.6.1.-), no gene assigned.
- Dihydroneopterin monophosphate + H2O → Dihydroneopterin + phosphate in the cytosol. Dihydroneopterin monophosphate dephosphorylase (EC 3.6.1.-), no gene assigned.
- Dihydroneopterin → 2-Amino-4-hydroxy-6-hydroxymethyl-7,8-dihydropteridine + glycolaldehyde in the cytosol. dihydroneopterin aldolase (EC 4.1.2.25), encoded by 1154953.3.324_7.peg.
- 2-Amino-4-hydroxy-6-hydroxymethyl-7,8-dihydropteridine + ATP → 2-Amino-4-hydroxy-6-hydroxymethyl-7,8-dihydropteridine diphosphate + AMP + H+ in the cytosol. 2-amino-4-hydroxy-6-hydroxymethyldihydropteridine diphosphokinase (EC 2.7.6.3), encoded by 1154953.3.323.peg.
- 5-formyltetrahydrofolate(2-) + ATP → ADP + 5,10-Methenyltetrahydrofolate + phosphate in the cytosol. 5-Formethyltetrahydrofolate Cyclo-Ligase (EC 6.3.3.2), encoded by SAG0362_RS115340 or QOR44_RS02240.
- GTP + H2O → Formamidopyrimidine nucleoside triphosphate in the cytosol. GTP 7, 8-8, 9-Dihydrolase (EC 3.5.4.16), encoded by SAG0362_RS121215.
- Formamidopyrimidine nucleoside triphosphate + H2O → 2,5-Diaminopyrimidine nucleoside triphosphate + Formate + H+ in the cytosol. Formamidopyrimidine Nucleoside Triphosphate 7, 8-8, 9-Dihydrolase (EC 3.5.4.16), encoded by SAG0362_RS121215.
- 2,5-Diaminopyrimidine nucleoside triphosphate → 2,5-Diamino-6-(5-triphosphoryl-3,4-trihydroxy-2-oxopentyl)- amino-4-oxopyrimidine in the cytosol. GTP 7, 8-8, 9-Dihydrolase (EC 3.5.4.16), encoded by SAG0362_RS121215.
- 7,8-dihydroneopterin 3-triphosphate(4-) + H2O → 2,5-Diamino-6-(5-triphosphoryl-3,4-trihydroxy-2-oxopentyl)- amino-4-oxopyrimidine in the cytosol. 2-Amino-4-Hydroxy-6- (Erythro-1, 2, 3-Trihydroxypropyl) Dihydropteridine Triphosphate 7, 8-8, 9-Dihydrolase (EC 3.5.4.16), encoded by SAG0362_RS121215.

Genes: SAG0362_RS114205, fmt, 1154953.3.202_22.peg, 1154953.3.1886_21.peg, WP_000200435.1, SAG0362_RS116370, QOR44_RS06445, WP_000358398.1, 1154953.3.1310_12.peg, 1154953.3.327_11_19.peg, 1154953.3.324_7.peg, SAG0362_RS121220, WP_000690162.1, aroA, 1154953.3.325.peg, SAG0362_RS117635, WP_000686114.1, SAG0362_RS121210, WP_000222112.1, SAG0362_RS115340, QOR44_RS02240, WP_000845308.1, SAG0362_RS116755, 1154953.3.323.peg, SAG0362_RS118670, SAG0362_RS113700, SAG0362_RS121215